D-ALANINE METABOLISM in an organism or community that the file does not name
Subsystem of reduced_model_S27 (LewisLabUCSD/iCHO3K), a genome-scale metabolic model of an organism or community that the file does not name. It holds 3 reactions and 3 genes.

reaction | equation | compartment | EC | gene rule | PMID
D-Alanine transport to perixosome | d-alanine [cytosol] -> d-alanine [peroxisome] | several | - | - | -
D-Alanine Oxidase (x) | h2o + o2 + d-alanine -> pyruvate + hydrogen peroxide + ammonium | peroxisome | 1.4.3.19, 1.4.3.3 | Dao | -
pyruvate peroxisomal transport via proton symport | H+ [cytosol] + pyruvate [cytosol] <-> pyruvate [peroxisome] + H+ [peroxisome] | several | - | Slc16a1 or Slc16a7 | -